# Sulfur cycle - Miscanthus floridulus
KEGG pathway mflo01320
Organism: Miscanthus floridulus (Eukaryotes > Plants > Monocots > Grass family)
Genes are placed on KEGG's reference pathway by orthology. The organism may not use every step.
Class: Pathway map

[Reactions]
* Sulfate => Adenylyl sulfate. ATP + Sulfate <=> Diphosphate + Adenylyl sulfate (R00529, EC 2.7.7.4). Catalysed by 3'-phosphoadenosine 5'-phosphosulfate synthase: 136460400, 136494284, 136497511, 136518678, 136518742.
* Adenylyl sulfate => 3'-Phosphoadenylyl sulfate. ATP + Adenylyl sulfate <=> ADP + 3'-Phosphoadenylyl sulfate (R00509, EC 2.7.1.25). Catalysed by adenylylsulfate kinase: 136482691, 136482697, 136487080, 136504649, 136504976, 136535557, 136542542; 3'-phosphoadenosine 5'-phosphosulfate synthase: 136460400, 136494284, 136497511, 136518678, 136518742.
* Hydrogen sulfide => L-Cysteine. O-Acetyl-L-serine + Hydrogen sulfide <=> L-Cysteine + Acetate (R00897, EC 2.5.1.47). Catalysed by cysteine synthase: 136449727, 136461954, 136463104, 136471397, 136471472, 136493028, 136506137, 136506674, 136520400, 136520425, 136520517, 136520856, 136520981, 136523435, 136527327, 136527476, 136527575, 136528460, 136528510, 136528515, 136529328, 136529795, 136549947; L-3-cyanoalanine synthase/ cysteine synthase: 136494393.

[Other genes on the map]
* 136516274: sulfite reductase [ferredoxin], chloroplastic-like [K00392; EC 1.8.7.1]

[Modules complete in this genome]
* Cysteine biosynthesis, serine => cysteine (M00021)
